Pathway: Metabolic pathways - Salmonella enterica subsp. enterica serovar Javiana (part 1 of 10)
KEGG pathway senj01100
Organism: Salmonella enterica subsp. enterica serovar Javiana (Prokaryotes > Bacteria > Enterobacteria > Salmonella)
Projected from a reference pathway through KEGG orthologs, so not all of it need apply to this organism.
Class: Pathway map

[Fatty acid biosynthesis, elongation (module M00083, complete in this genome)]
1. Acetyl-[acyl-carrier protein] + Malonyl-[acyl-carrier protein] <=> Acetoacetyl-[acp]. Acetyl-[acyl-carrier protein] + Malonyl-[acyl-carrier protein] <=> Acetoacetyl-[acp] + CO2 + Acyl-carrier protein (R04355, EC 2.3.1.179, 2.3.1.41). Catalysed by 3-oxoacyl-[acyl-carrier-protein] synthase I: CFSAN001992_21700; 3-oxoacyl-[acyl-carrier-protein] synthase II: CFSAN001992_05655.
2. Acetoacetyl-[acp] <=> (3R)-3-Hydroxybutanoyl-[acyl-carrier protein]. (3R)-3-Hydroxybutanoyl-[acyl-carrier protein] + NADP+ <=> Acetoacetyl-[acp] + NADPH + H+ (R04533, EC 1.1.1.100). Catalysed by 3-oxoacyl-[acyl-carrier protein] reductase: fabG (CFSAN001992_05665).
3. (3R)-3-Hydroxybutanoyl-[acyl-carrier protein] <=> But-2-enoyl-[acyl-carrier protein]. (3R)-3-Hydroxybutanoyl-[acyl-carrier protein] <=> But-2-enoyl-[acyl-carrier protein] + H2O (R04428, EC 4.2.1.59). Catalysed by 3-hydroxyacyl-[acyl-carrier protein] dehydratase / trans-2-decenoyl-[acyl-carrier protein] isomerase: CFSAN001992_06595; 3-hydroxyacyl-[acyl-carrier-protein] dehydratase: fabZ (CFSAN001992_09840).
4. But-2-enoyl-[acyl-carrier protein] <=> Butyryl-[acp]. Butyryl-[acp] + NAD+ <=> But-2-enoyl-[acyl-carrier protein] + NADH + H+ (R04429, EC 1.3.1.9). Catalysed by enoyl-[acyl-carrier protein] reductase I: CFSAN001992_02995. Alternatively: Butyryl-[acp] + NADP+ <=> But-2-enoyl-[acyl-carrier protein] + NADPH + H+ (R04430, EC 1.3.1.10). Catalysed by enoyl-[acyl-carrier protein] reductase I: CFSAN001992_02995.
5. Butyryl-[acp] + Malonyl-[acyl-carrier protein] <=> 3-Oxohexanoyl-[acp]. Butyryl-[acp] + Malonyl-[acyl-carrier protein] <=> 3-Oxohexanoyl-[acp] + CO2 + Acyl-carrier protein (R04952, EC 2.3.1.179, 2.3.1.41). Catalysed by 3-oxoacyl-[acyl-carrier-protein] synthase I: CFSAN001992_21700; 3-oxoacyl-[acyl-carrier-protein] synthase II: CFSAN001992_05655.
6. 3-Oxohexanoyl-[acp] <=> (3R)-3-Hydroxyhexanoyl-[acyl-carrier protein]. (3R)-3-Hydroxyhexanoyl-[acyl-carrier protein] + NADP+ <=> 3-Oxohexanoyl-[acp] + NADPH + H+ (R04953, EC 1.1.1.100). Catalysed by 3-oxoacyl-[acyl-carrier protein] reductase: fabG.
7. (3R)-3-Hydroxyhexanoyl-[acyl-carrier protein] <=> trans-Hex-2-enoyl-[acp]. (3R)-3-Hydroxyhexanoyl-[acyl-carrier protein] <=> trans-Hex-2-enoyl-[acp] + H2O (R04954, EC 4.2.1.59). Catalysed by 3-hydroxyacyl-[acyl-carrier protein] dehydratase / trans-2-decenoyl-[acyl-carrier protein] isomerase: CFSAN001992_06595; 3-hydroxyacyl-[acyl-carrier-protein] dehydratase: fabZ.
8. trans-Hex-2-enoyl-[acp] <=> Hexanoyl-[acp]. Hexanoyl-[acp] + NAD+ <=> trans-Hex-2-enoyl-[acp] + NADH + H+ (R04955, EC 1.3.1.9). Catalysed by enoyl-[acyl-carrier protein] reductase I: CFSAN001992_02995. Alternatively: Hexanoyl-[acp] + NADP+ <=> trans-Hex-2-enoyl-[acp] + NADPH + H+ (R04956, EC 1.3.1.10). Catalysed by enoyl-[acyl-carrier protein] reductase I: CFSAN001992_02995.
9. Hexanoyl-[acp] + Malonyl-[acyl-carrier protein] <=> 3-Oxooctanoyl-[acp]. Hexanoyl-[acp] + Malonyl-[acyl-carrier protein] <=> 3-Oxooctanoyl-[acp] + CO2 + Acyl-carrier protein (R04957, EC 2.3.1.179, 2.3.1.41). Catalysed by 3-oxoacyl-[acyl-carrier-protein] synthase I: CFSAN001992_21700; 3-oxoacyl-[acyl-carrier-protein] synthase II: CFSAN001992_05655.
10. 3-Oxooctanoyl-[acp] <=> (3R)-3-Hydroxyoctanoyl-[acyl-carrier protein]. (3R)-3-Hydroxyoctanoyl-[acyl-carrier protein] + NADP+ <=> 3-Oxooctanoyl-[acp] + NADPH + H+ (R04536, EC 1.1.1.100). Catalysed by 3-oxoacyl-[acyl-carrier protein] reductase: fabG.
11. (3R)-3-Hydroxyoctanoyl-[acyl-carrier protein] <=> trans-Oct-2-enoyl-[acp]. (3R)-3-Hydroxyoctanoyl-[acyl-carrier protein] <=> trans-Oct-2-enoyl-[acp] + H2O (R04537, EC 4.2.1.59). Catalysed by 3-hydroxyacyl-[acyl-carrier protein] dehydratase / trans-2-decenoyl-[acyl-carrier protein] isomerase: CFSAN001992_06595; 3-hydroxyacyl-[acyl-carrier-protein] dehydratase: fabZ.
12. trans-Oct-2-enoyl-[acp] <=> Octanoyl-[acp]. Octanoyl-[acp] + NAD+ <=> trans-Oct-2-enoyl-[acp] + NADH + H+ (R04958, EC 1.3.1.9). Catalysed by enoyl-[acyl-carrier protein] reductase I: CFSAN001992_02995. Alternatively: Octanoyl-[acp] + NADP+ <=> trans-Oct-2-enoyl-[acp] + NADPH + H+ (R04959, EC 1.3.1.10). Catalysed by enoyl-[acyl-carrier protein] reductase I: CFSAN001992_02995.
13. Octanoyl-[acp] + Malonyl-[acyl-carrier protein] <=> 3-Oxodecanoyl-[acp]. Octanoyl-[acp] + Malonyl-[acyl-carrier protein] <=> 3-Oxodecanoyl-[acp] + CO2 + Acyl-carrier protein (R04960, EC 2.3.1.179, 2.3.1.41). Catalysed by 3-oxoacyl-[acyl-carrier-protein] synthase I: CFSAN001992_21700; 3-oxoacyl-[acyl-carrier-protein] synthase II: CFSAN001992_05655.
14. 3-Oxodecanoyl-[acp] <=> (3R)-3-Hydroxydecanoyl-[acyl-carrier protein]. (3R)-3-Hydroxydecanoyl-[acyl-carrier protein] + NADP+ <=> 3-Oxodecanoyl-[acp] + NADPH (R04534, EC 1.1.1.100). Catalysed by 3-oxoacyl-[acyl-carrier protein] reductase: fabG.
15. (3R)-3-Hydroxydecanoyl-[acyl-carrier protein] <=> trans-Dec-2-enoyl-[acp]. (3R)-3-Hydroxydecanoyl-[acyl-carrier protein] <=> trans-Dec-2-enoyl-[acp] + H2O (R04535, EC 4.2.1.59). Catalysed by 3-hydroxyacyl-[acyl-carrier protein] dehydratase / trans-2-decenoyl-[acyl-carrier protein] isomerase: CFSAN001992_06595; 3-hydroxyacyl-[acyl-carrier-protein] dehydratase: fabZ.
16. trans-Dec-2-enoyl-[acp] <=> Decanoyl-[acp]. Decanoyl-[acp] + NAD+ <=> trans-Dec-2-enoyl-[acp] + NADH + H+ (R04961, EC 1.3.1.9). Catalysed by enoyl-[acyl-carrier protein] reductase I: CFSAN001992_02995. Alternatively: Decanoyl-[acp] + NADP+ <=> trans-Dec-2-enoyl-[acp] + NADPH + H+ (R04962, EC 1.3.1.10). Catalysed by enoyl-[acyl-carrier protein] reductase I: CFSAN001992_02995.
17. Decanoyl-[acp] + Malonyl-[acyl-carrier protein] <=> 3-Oxododecanoyl-[acp]. Decanoyl-[acp] + Malonyl-[acyl-carrier protein] <=> 3-Oxododecanoyl-[acp] + CO2 + Acyl-carrier protein (R04963, EC 2.3.1.179, 2.3.1.41). Catalysed by 3-oxoacyl-[acyl-carrier-protein] synthase I: CFSAN001992_21700; 3-oxoacyl-[acyl-carrier-protein] synthase II: CFSAN001992_05655.
18. 3-Oxododecanoyl-[acp] <=> (3R)-3-Hydroxydodecanoyl-[acyl-carrier protein]. (3R)-3-Hydroxydodecanoyl-[acyl-carrier protein] + NADP+ <=> 3-Oxododecanoyl-[acp] + NADPH + H+ (R04964, EC 1.1.1.100). Catalysed by 3-oxoacyl-[acyl-carrier protein] reductase: fabG.
19. (3R)-3-Hydroxydodecanoyl-[acyl-carrier protein] <=> trans-Dodec-2-enoyl-[acp]. (3R)-3-Hydroxydodecanoyl-[acyl-carrier protein] <=> trans-Dodec-2-enoyl-[acp] + H2O (R04965, EC 4.2.1.59). Catalysed by 3-hydroxyacyl-[acyl-carrier protein] dehydratase / trans-2-decenoyl-[acyl-carrier protein] isomerase: CFSAN001992_06595; 3-hydroxyacyl-[acyl-carrier-protein] dehydratase: fabZ.
20. trans-Dodec-2-enoyl-[acp] <=> Dodecanoyl-[acyl-carrier protein]. Dodecanoyl-[acyl-carrier protein] + NAD+ <=> trans-Dodec-2-enoyl-[acp] + NADH + H+ (R04724, EC 1.3.1.9). Catalysed by enoyl-[acyl-carrier protein] reductase I: CFSAN001992_02995. Alternatively: Dodecanoyl-[acyl-carrier protein] + NADP+ <=> trans-Dodec-2-enoyl-[acp] + NADPH + H+ (R04725, EC 1.3.1.10). Catalysed by enoyl-[acyl-carrier protein] reductase I: CFSAN001992_02995.
21. Dodecanoyl-[acyl-carrier protein] + Malonyl-[acyl-carrier protein] <=> 3-Oxotetradecanoyl-[acp]. Dodecanoyl-[acyl-carrier protein] + Malonyl-[acyl-carrier protein] <=> 3-Oxotetradecanoyl-[acp] + CO2 + Acyl-carrier protein (R04726, EC 2.3.1.179, 2.3.1.41). Catalysed by 3-oxoacyl-[acyl-carrier-protein] synthase I: CFSAN001992_21700; 3-oxoacyl-[acyl-carrier-protein] synthase II: CFSAN001992_05655.
22. 3-Oxotetradecanoyl-[acp] <=> (3R)-3-Hydroxytetradecanoyl-[acyl-carrier protein]. (3R)-3-Hydroxytetradecanoyl-[acyl-carrier protein] + NADP+ <=> 3-Oxotetradecanoyl-[acp] + NADPH + H+ (R04566, EC 1.1.1.100). Catalysed by 3-oxoacyl-[acyl-carrier protein] reductase: fabG.
23. (3R)-3-Hydroxytetradecanoyl-[acyl-carrier protein] <=> trans-Tetradec-2-enoyl-[acp]. (3R)-3-Hydroxytetradecanoyl-[acyl-carrier protein] <=> trans-Tetradec-2-enoyl-[acp] + H2O (R04568, EC 4.2.1.59). Catalysed by 3-hydroxyacyl-[acyl-carrier protein] dehydratase / trans-2-decenoyl-[acyl-carrier protein] isomerase: CFSAN001992_06595; 3-hydroxyacyl-[acyl-carrier-protein] dehydratase: fabZ.
24. trans-Tetradec-2-enoyl-[acp] <=> Tetradecanoyl-[acp]. Tetradecanoyl-[acp] + NAD+ <=> trans-Tetradec-2-enoyl-[acp] + NADH + H+ (R04966, EC 1.3.1.9). Catalysed by enoyl-[acyl-carrier protein] reductase I: CFSAN001992_02995. Alternatively: Tetradecanoyl-[acp] + NADP+ <=> trans-Tetradec-2-enoyl-[acp] + NADPH + H+ (R04967, EC 1.3.1.10). Catalysed by enoyl-[acyl-carrier protein] reductase I: CFSAN001992_02995.
25. Tetradecanoyl-[acp] + Malonyl-[acyl-carrier protein] <=> 3-Oxohexadecanoyl-[acp]. Tetradecanoyl-[acp] + Malonyl-[acyl-carrier protein] <=> 3-Oxohexadecanoyl-[acp] + CO2 + Acyl-carrier protein (R04968, EC 2.3.1.179, 2.3.1.41). Catalysed by 3-oxoacyl-[acyl-carrier-protein] synthase I: CFSAN001992_21700; 3-oxoacyl-[acyl-carrier-protein] synthase II: CFSAN001992_05655.
26. 3-Oxohexadecanoyl-[acp] <=> (3R)-3-Hydroxypalmitoyl-[acyl-carrier protein]. (3R)-3-Hydroxypalmitoyl-[acyl-carrier protein] + NADP+ <=> 3-Oxohexadecanoyl-[acp] + NADPH + H+ (R04543, EC 1.1.1.100). Catalysed by 3-oxoacyl-[acyl-carrier protein] reductase: fabG.
27. (3R)-3-Hydroxypalmitoyl-[acyl-carrier protein] <=> trans-Hexadec-2-enoyl-[acp]. (3R)-3-Hydroxypalmitoyl-[acyl-carrier protein] <=> trans-Hexadec-2-enoyl-[acp] + H2O (R04544, EC 4.2.1.59). Catalysed by 3-hydroxyacyl-[acyl-carrier protein] dehydratase / trans-2-decenoyl-[acyl-carrier protein] isomerase: CFSAN001992_06595; 3-hydroxyacyl-[acyl-carrier-protein] dehydratase: fabZ.
28. trans-Hexadec-2-enoyl-[acp] <=> Hexadecanoyl-[acp]. Hexadecanoyl-[acp] + NAD+ <=> trans-Hexadec-2-enoyl-[acp] + NADH + H+ (R04969, EC 1.3.1.9). Catalysed by enoyl-[acyl-carrier protein] reductase I: CFSAN001992_02995. Alternatively: Hexadecanoyl-[acp] + NADP+ <=> trans-Hexadec-2-enoyl-[acp] + NADPH + H+ (R04970, EC 1.3.1.10). Catalysed by enoyl-[acyl-carrier protein] reductase I: CFSAN001992_02995.

[beta-Oxidation (module M00087, complete in this genome)]
1. Palmitoyl-CoA <=> trans-Hexadec-2-enoyl-CoA. Palmitoyl-CoA + FAD <=> trans-Hexadec-2-enoyl-CoA + FADH2 (R01279, EC 1.3.8.7, 1.3.99.-). Catalysed by acyl-CoA dehydrogenase: CFSAN001992_07150; acyl-CoA dehydrogenase: fadE (CFSAN001992_09645).
2. trans-Hexadec-2-enoyl-CoA <=> (S)-3-Hydroxyhexadecanoyl-CoA. (S)-3-Hydroxyhexadecanoyl-CoA <=> trans-Hexadec-2-enoyl-CoA + H2O (R04738, EC 4.2.1.17). Catalysed by 3-hydroxyacyl-CoA dehydrogenase / enoyl-CoA hydratase / 3-hydroxybutyryl-CoA epimerase: fadJ (CFSAN001992_21645); 3-hydroxyacyl-CoA dehydrogenase / enoyl-CoA hydratase / 3-hydroxybutyryl-CoA epimerase / enoyl-CoA isomerase: fadB (CFSAN001992_13770).
3. (S)-3-Hydroxyhexadecanoyl-CoA <=> 3-Oxopalmitoyl-CoA. (S)-3-Hydroxyhexadecanoyl-CoA + NAD+ <=> 3-Oxopalmitoyl-CoA + NADH + H+ (R04737, EC 1.1.1.35). Catalysed by 3-hydroxyacyl-CoA dehydrogenase / enoyl-CoA hydratase / 3-hydroxybutyryl-CoA epimerase: fadJ; 3-hydroxyacyl-CoA dehydrogenase / enoyl-CoA hydratase / 3-hydroxybutyryl-CoA epimerase / enoyl-CoA isomerase: fadB.
4. 3-Oxopalmitoyl-CoA <=> Tetradecanoyl-CoA + Acetyl-CoA. Tetradecanoyl-CoA + Acetyl-CoA <=> CoA + 3-Oxopalmitoyl-CoA (R03991, EC 2.3.1.16). Catalysed by acetyl-CoA acyltransferase: fadA (CFSAN001992_13775), fadI (CFSAN001992_21640).
5. Tetradecanoyl-CoA <=> trans-Tetradec-2-enoyl-CoA. Tetradecanoyl-CoA + FAD <=> trans-Tetradec-2-enoyl-CoA + FADH2 (R03990, EC 1.3.8.7, 1.3.99.-). Catalysed by acyl-CoA dehydrogenase: CFSAN001992_07150; acyl-CoA dehydrogenase: fadE.
6. trans-Tetradec-2-enoyl-CoA <=> (S)-3-Hydroxytetradecanoyl-CoA. (S)-3-Hydroxytetradecanoyl-CoA <=> trans-Tetradec-2-enoyl-CoA + H2O (R04740, EC 4.2.1.17). Catalysed by 3-hydroxyacyl-CoA dehydrogenase / enoyl-CoA hydratase / 3-hydroxybutyryl-CoA epimerase: fadJ; 3-hydroxyacyl-CoA dehydrogenase / enoyl-CoA hydratase / 3-hydroxybutyryl-CoA epimerase / enoyl-CoA isomerase: fadB.
7. (S)-3-Hydroxytetradecanoyl-CoA <=> 3-Oxotetradecanoyl-CoA. (S)-3-Hydroxytetradecanoyl-CoA + NAD+ <=> 3-Oxotetradecanoyl-CoA + NADH (R04739, EC 1.1.1.35). Catalysed by 3-hydroxyacyl-CoA dehydrogenase / enoyl-CoA hydratase / 3-hydroxybutyryl-CoA epimerase: fadJ; 3-hydroxyacyl-CoA dehydrogenase / enoyl-CoA hydratase / 3-hydroxybutyryl-CoA epimerase / enoyl-CoA isomerase: fadB.
8. 3-Oxotetradecanoyl-CoA <=> Lauroyl-CoA + Acetyl-CoA. Lauroyl-CoA + Acetyl-CoA <=> CoA + 3-Oxotetradecanoyl-CoA (R03858, EC 2.3.1.16). Catalysed by acetyl-CoA acyltransferase: fadA, fadI.
9. Lauroyl-CoA <=> 2-trans-Dodecenoyl-CoA. Lauroyl-CoA + FAD <=> 2-trans-Dodecenoyl-CoA + FADH2 (R03857, EC 1.3.8.7, 1.3.99.-). Catalysed by acyl-CoA dehydrogenase: CFSAN001992_07150; acyl-CoA dehydrogenase: fadE.
10. 2-trans-Dodecenoyl-CoA <=> (S)-3-Hydroxydodecanoyl-CoA. (S)-3-Hydroxydodecanoyl-CoA <=> 2-trans-Dodecenoyl-CoA + H2O (R04170, EC 4.2.1.17). Catalysed by 3-hydroxyacyl-CoA dehydrogenase / enoyl-CoA hydratase / 3-hydroxybutyryl-CoA epimerase: fadJ; 3-hydroxyacyl-CoA dehydrogenase / enoyl-CoA hydratase / 3-hydroxybutyryl-CoA epimerase / enoyl-CoA isomerase: fadB.
11. (S)-3-Hydroxydodecanoyl-CoA <=> 3-Oxododecanoyl-CoA. (S)-3-Hydroxydodecanoyl-CoA + NAD+ <=> 3-Oxododecanoyl-CoA + NADH + H+ (R04741, EC 1.1.1.35). Catalysed by 3-hydroxyacyl-CoA dehydrogenase / enoyl-CoA hydratase / 3-hydroxybutyryl-CoA epimerase: fadJ; 3-hydroxyacyl-CoA dehydrogenase / enoyl-CoA hydratase / 3-hydroxybutyryl-CoA epimerase / enoyl-CoA isomerase: fadB.
12. 3-Oxododecanoyl-CoA <=> Decanoyl-CoA + Acetyl-CoA. Decanoyl-CoA + Acetyl-CoA <=> CoA + 3-Oxododecanoyl-CoA (R04742, EC 2.3.1.16). Catalysed by acetyl-CoA acyltransferase: fadA, fadI.
13. Decanoyl-CoA <=> trans-Dec-2-enoyl-CoA. Decanoyl-CoA + FAD <=> trans-Dec-2-enoyl-CoA + FADH2 (R04754, EC 1.3.8.7, 1.3.99.-). Catalysed by acyl-CoA dehydrogenase: CFSAN001992_07150; acyl-CoA dehydrogenase: fadE.
14. trans-Dec-2-enoyl-CoA <=> (S)-Hydroxydecanoyl-CoA. (S)-Hydroxydecanoyl-CoA <=> trans-Dec-2-enoyl-CoA + H2O (R04744, EC 4.2.1.17). Catalysed by 3-hydroxyacyl-CoA dehydrogenase / enoyl-CoA hydratase / 3-hydroxybutyryl-CoA epimerase: fadJ; 3-hydroxyacyl-CoA dehydrogenase / enoyl-CoA hydratase / 3-hydroxybutyryl-CoA epimerase / enoyl-CoA isomerase: fadB.
15. (S)-Hydroxydecanoyl-CoA <=> 3-Oxodecanoyl-CoA. Reaction R04743. No gene is listed for this step.
16. 3-Oxodecanoyl-CoA <=> Octanoyl-CoA + Acetyl-CoA. Octanoyl-CoA + Acetyl-CoA <=> CoA + 3-Oxodecanoyl-CoA (R03778, EC 2.3.1.16). Catalysed by acetyl-CoA acyltransferase: fadA, fadI.
17. Octanoyl-CoA <=> trans-Oct-2-enoyl-CoA. Octanoyl-CoA + FAD <=> trans-Oct-2-enoyl-CoA + FADH2 (R03777, EC 1.3.8.7, 1.3.99.-). Catalysed by acyl-CoA dehydrogenase: CFSAN001992_07150; acyl-CoA dehydrogenase: fadE.
18. trans-Oct-2-enoyl-CoA <=> (S)-3-Hydroxyoctanoyl-CoA. (S)-3-Hydroxyoctanoyl-CoA <=> trans-Oct-2-enoyl-CoA + H2O (R04746, EC 4.2.1.17). Catalysed by 3-hydroxyacyl-CoA dehydrogenase / enoyl-CoA hydratase / 3-hydroxybutyryl-CoA epimerase: fadJ; 3-hydroxyacyl-CoA dehydrogenase / enoyl-CoA hydratase / 3-hydroxybutyryl-CoA epimerase / enoyl-CoA isomerase: fadB.
19. (S)-3-Hydroxyoctanoyl-CoA <=> 3-Oxooctanoyl-CoA. (S)-3-Hydroxyoctanoyl-CoA + NAD+ <=> 3-Oxooctanoyl-CoA + NADH + H+ (R04745, EC 1.1.1.35). Catalysed by 3-hydroxyacyl-CoA dehydrogenase / enoyl-CoA hydratase / 3-hydroxybutyryl-CoA epimerase: fadJ; 3-hydroxyacyl-CoA dehydrogenase / enoyl-CoA hydratase / 3-hydroxybutyryl-CoA epimerase / enoyl-CoA isomerase: fadB.
20. 3-Oxooctanoyl-CoA <=> Hexanoyl-CoA + Acetyl-CoA. Hexanoyl-CoA + Acetyl-CoA <=> CoA + 3-Oxooctanoyl-CoA (R04747, EC 2.3.1.16). Catalysed by acetyl-CoA acyltransferase: fadA, fadI.
21. Hexanoyl-CoA <=> trans-Hex-2-enoyl-CoA. Hexanoyl-CoA + FAD <=> trans-Hex-2-enoyl-CoA + FADH2 (R04751, EC 1.3.8.7, 1.3.99.-). Catalysed by acyl-CoA dehydrogenase: CFSAN001992_07150; acyl-CoA dehydrogenase: fadE.
22. trans-Hex-2-enoyl-CoA <=> (S)-Hydroxyhexanoyl-CoA. (S)-Hydroxyhexanoyl-CoA <=> trans-Hex-2-enoyl-CoA + H2O (R04749, EC 4.2.1.17). Catalysed by 3-hydroxyacyl-CoA dehydrogenase / enoyl-CoA hydratase / 3-hydroxybutyryl-CoA epimerase: fadJ; 3-hydroxyacyl-CoA dehydrogenase / enoyl-CoA hydratase / 3-hydroxybutyryl-CoA epimerase / enoyl-CoA isomerase: fadB.
23. (S)-Hydroxyhexanoyl-CoA <=> 3-Oxohexanoyl-CoA. (S)-Hydroxyhexanoyl-CoA + NAD+ <=> 3-Oxohexanoyl-CoA + NADH + H+ (R04748, EC 1.1.1.35). Catalysed by 3-hydroxyacyl-CoA dehydrogenase / enoyl-CoA hydratase / 3-hydroxybutyryl-CoA epimerase: fadJ; 3-hydroxyacyl-CoA dehydrogenase / enoyl-CoA hydratase / 3-hydroxybutyryl-CoA epimerase / enoyl-CoA isomerase: fadB.
24. 3-Oxohexanoyl-CoA <=> Butanoyl-CoA + Acetyl-CoA. Acetyl-CoA + Butanoyl-CoA <=> CoA + 3-Oxohexanoyl-CoA (R01177, EC 2.3.1.16, 2.3.1.9). Catalysed by acetyl-CoA C-acetyltransferase: CFSAN001992_18475; acetyl-CoA acyltransferase: fadA, fadI.
25. Butanoyl-CoA <=> Crotonoyl-CoA. Butanoyl-CoA + FAD <=> FADH2 + Crotonoyl-CoA (R01175, EC 1.3.8.7, 1.3.99.-). Catalysed by acyl-CoA dehydrogenase: CFSAN001992_07150; acyl-CoA dehydrogenase: fadE.
26. Crotonoyl-CoA <=> (S)-3-Hydroxybutanoyl-CoA. (S)-3-Hydroxybutanoyl-CoA <=> Crotonoyl-CoA + H2O (R03026, EC 4.2.1.17). Catalysed by 3-hydroxyacyl-CoA dehydrogenase / enoyl-CoA hydratase / 3-hydroxybutyryl-CoA epimerase: fadJ; 3-hydroxyacyl-CoA dehydrogenase / enoyl-CoA hydratase / 3-hydroxybutyryl-CoA epimerase / enoyl-CoA isomerase: fadB.
27. (S)-3-Hydroxybutanoyl-CoA <=> Acetoacetyl-CoA. (S)-3-Hydroxybutanoyl-CoA + NAD+ <=> Acetoacetyl-CoA + NADH + H+ (R01975, EC 1.1.1.35). Catalysed by 3-hydroxyacyl-CoA dehydrogenase / enoyl-CoA hydratase / 3-hydroxybutyryl-CoA epimerase: fadJ; 3-hydroxyacyl-CoA dehydrogenase / enoyl-CoA hydratase / 3-hydroxybutyryl-CoA epimerase / enoyl-CoA isomerase: fadB.
28. Acetoacetyl-CoA <=> Acetyl-CoA. 2 Acetyl-CoA <=> CoA + Acetoacetyl-CoA (R00238, EC 2.3.1.16, 2.3.1.9). Catalysed by acetyl-CoA C-acetyltransferase: CFSAN001992_18475; acetyl-CoA acyltransferase: fadA, fadI.

[Tetrahydrofolate biosynthesis, GTP => THF (module M00126, complete in this genome)]
1. GTP <=> Formamidopyrimidine nucleoside triphosphate. GTP + H2O <=> Formamidopyrimidine nucleoside triphosphate (R00428, EC 3.5.4.16). Catalysed by GTP cyclohydrolase IA: folE (CFSAN001992_00395).
2. Formamidopyrimidine nucleoside triphosphate <=> 2,5-Diaminopyrimidine nucleoside triphosphate. Formamidopyrimidine nucleoside triphosphate + H2O <=> 2,5-Diaminopyrimidine nucleoside triphosphate + Formate (R05046, EC 3.5.4.16). Catalysed by GTP cyclohydrolase IA: folE.
3. 2,5-Diaminopyrimidine nucleoside triphosphate <=> 2,5-Diamino-6-(5'-triphosphoryl-3',4'-trihydroxy-2'-oxopentyl)-amino-4-oxopyrimidine (R05048, EC 3.5.4.16). Catalysed by GTP cyclohydrolase IA: folE.
4. 2,5-Diamino-6-(5'-triphosphoryl-3',4'-trihydroxy-2'-oxopentyl)-amino-4-oxopyrimidine <=> 7,8-Dihydroneopterin 3'-triphosphate. 7,8-Dihydroneopterin 3'-triphosphate + H2O <=> 2,5-Diamino-6-(5'-triphosphoryl-3',4'-trihydroxy-2'-oxopentyl)-amino-4-oxopyrimidine (R04639, EC 3.5.4.16). Catalysed by GTP cyclohydrolase IA: folE.
5. 7,8-Dihydroneopterin 3'-triphosphate <=> Dihydroneopterin phosphate. 7,8-Dihydroneopterin 3'-triphosphate + H2O <=> Dihydroneopterin phosphate + Diphosphate (R04638, EC 3.6.1.67). Catalysed by dihydroneopterin triphosphate diphosphatase: nudB (CFSAN001992_01930).
6. Dihydroneopterin phosphate <=> 7,8-Dihydroneopterin. Reaction R04621. No gene is listed for this step.
7. 7,8-Dihydroneopterin <=> 6-(Hydroxymethyl)-7,8-dihydropterin. 7,8-Dihydroneopterin <=> Glycolaldehyde + 6-(Hydroxymethyl)-7,8-dihydropterin (R03504, EC 4.1.2.25). Catalysed by 7,8-dihydroneopterin aldolase/epimerase/oxygenase: folB (CFSAN001992_17505).
8. 6-(Hydroxymethyl)-7,8-dihydropterin <=> 6-Hydroxymethyl-7,8-dihydropterin diphosphate. ATP + 6-(Hydroxymethyl)-7,8-dihydropterin <=> AMP + 6-Hydroxymethyl-7,8-dihydropterin diphosphate (R03503, EC 2.7.6.3). Catalysed by 2-amino-4-hydroxy-6-hydroxymethyldihydropteridine diphosphokinase: CFSAN001992_10045.
9. From the product of step 7: 6-(Hydroxymethyl)-7,8-dihydropterin <=> Dihydropteroate. 6-(Hydroxymethyl)-7,8-dihydropterin + 4-Aminobenzoate <=> Dihydropteroate + H2O (R03066, EC 2.5.1.15). Catalysed by dihydropteroate synthase: folP (CFSAN001992_17080).
10. From the product of step 8: 6-Hydroxymethyl-7,8-dihydropterin diphosphate <=> Dihydropteroate. 6-Hydroxymethyl-7,8-dihydropterin diphosphate + 4-Aminobenzoate <=> Diphosphate + Dihydropteroate (R03067, EC 2.5.1.15). Catalysed by dihydropteroate synthase: folP.
11. Dihydropteroate <=> Dihydrofolate. ATP + Dihydropteroate + L-Glutamate <=> ADP + Orthophosphate + Dihydrofolate (R02237, EC 6.3.2.12, 6.3.2.17). Catalysed by dihydrofolate synthase / folylpolyglutamate synthase: CFSAN001992_21755.
12. Dihydrofolate <=> Tetrahydrofolate. Tetrahydrofolate + NAD+ <=> Dihydrofolate + NADH + H+ (R00936, EC 1.5.1.3). Catalysed by dihydrofolate reductase: folA (CFSAN001992_10590). Alternatively: Tetrahydrofolate + NADP+ <=> Dihydrofolate + NADPH + H+ (R00939, EC 1.5.1.3). Catalysed by dihydrofolate reductase: folA.

[De novo purine biosynthesis, PRPP + glutamine => IMP (module M00048, complete in this genome)]
1. 5-Phospho-alpha-D-ribose 1-diphosphate + L-Glutamine <=> 5-Phosphoribosylamine. 5-Phosphoribosylamine + Diphosphate + L-Glutamate <=> L-Glutamine + 5-Phospho-alpha-D-ribose 1-diphosphate + H2O (R01072, EC 2.4.2.14). Catalysed by amidophosphoribosyltransferase: CFSAN001992_21770.
2. 5-Phosphoribosylamine <=> 5'-Phosphoribosylglycinamide. ATP + 5-Phosphoribosylamine + Glycine <=> ADP + Orthophosphate + 5'-Phosphoribosylglycinamide (R04144, EC 6.3.4.13). Catalysed by phosphoribosylamine---glycine ligase: CFSAN001992_12885.
3. 5'-Phosphoribosylglycinamide <=> 5'-Phosphoribosyl-N-formylglycinamide. 10-Formyltetrahydrofolate + 5'-Phosphoribosylglycinamide <=> Tetrahydrofolate + 5'-Phosphoribosyl-N-formylglycinamide (R04325, EC 2.1.2.2). Catalysed by phosphoribosylglycinamide formyltransferase 1: purN (CFSAN001992_21070). Alternatively: Formate + ATP + 5'-Phosphoribosylglycinamide <=> ADP + Orthophosphate + 5'-Phosphoribosyl-N-formylglycinamide (R06974, EC 6.3.1.21). Catalysed by phosphoribosylglycinamide formyltransferase 2: purT (CFSAN001992_02020).
4. 5'-Phosphoribosyl-N-formylglycinamide <=> 2-(Formamido)-N1-(5'-phosphoribosyl)acetamidine. ATP + 5'-Phosphoribosyl-N-formylglycinamide + L-Glutamine + H2O <=> ADP + Orthophosphate + 2-(Formamido)-N1-(5'-phosphoribosyl)acetamidine + L-Glutamate (R04463, EC 6.3.5.3). Catalysed by phosphoribosylformylglycinamidine synthase: CFSAN001992_20710.
5. 2-(Formamido)-N1-(5'-phosphoribosyl)acetamidine <=> Aminoimidazole ribotide. ATP + 2-(Formamido)-N1-(5'-phosphoribosyl)acetamidine <=> ADP + Orthophosphate + Aminoimidazole ribotide (R04208, EC 6.3.3.1). Catalysed by phosphoribosylformylglycinamidine cyclo-ligase: CFSAN001992_21075.
6. Aminoimidazole ribotide <=> 5-Carboxyamino-1-(5-phospho-D-ribosyl)imidazole. ATP + Aminoimidazole ribotide + HCO3- <=> ADP + Orthophosphate + 5-Carboxyamino-1-(5-phospho-D-ribosyl)imidazole (R07404, EC 6.3.4.18). Catalysed by 5-(carboxyamino)imidazole ribonucleotide synthase: CFSAN001992_08620.
7. 5-Carboxyamino-1-(5-phospho-D-ribosyl)imidazole <=> 1-(5-Phospho-D-ribosyl)-5-amino-4-imidazolecarboxylate (R07405, EC 5.4.99.18). Catalysed by 5-(carboxyamino)imidazole ribonucleotide mutase: purE (CFSAN001992_08615).
8. 1-(5-Phospho-D-ribosyl)-5-amino-4-imidazolecarboxylate <=> 1-(5'-Phosphoribosyl)-5-amino-4-(N-succinocarboxamide)-imidazole. ATP + 1-(5-Phospho-D-ribosyl)-5-amino-4-imidazolecarboxylate + L-Aspartate <=> ADP + Orthophosphate + 1-(5'-Phosphoribosyl)-5-amino-4-(N-succinocarboxamide)-imidazole (R04591, EC 6.3.2.6). Catalysed by phosphoribosylaminoimidazole-succinocarboxamide synthase: CFSAN001992_21145.
9. 1-(5'-Phosphoribosyl)-5-amino-4-(N-succinocarboxamide)-imidazole <=> 1-(5'-Phosphoribosyl)-5-amino-4-imidazolecarboxamide. 1-(5'-Phosphoribosyl)-5-amino-4-(N-succinocarboxamide)-imidazole <=> Fumarate + 1-(5'-Phosphoribosyl)-5-amino-4-imidazolecarboxamide (R04559, EC 4.3.2.2). Catalysed by adenylosuccinate lyase: CFSAN001992_05445.
10. 1-(5'-Phosphoribosyl)-5-amino-4-imidazolecarboxamide <=> 1-(5'-Phosphoribosyl)-5-formamido-4-imidazolecarboxamide. 10-Formyltetrahydrofolate + 1-(5'-Phosphoribosyl)-5-amino-4-imidazolecarboxamide <=> Tetrahydrofolate + 1-(5'-Phosphoribosyl)-5-formamido-4-imidazolecarboxamide (R04560, EC 2.1.2.3). Catalysed by phosphoribosylaminoimidazolecarboxamide formyltransferase / IMP cyclohydrolase: purH (CFSAN001992_12880).
11. 1-(5'-Phosphoribosyl)-5-formamido-4-imidazolecarboxamide <=> IMP. IMP + H2O <=> 1-(5'-Phosphoribosyl)-5-formamido-4-imidazolecarboxamide (R01127, EC 3.5.4.10). Catalysed by phosphoribosylaminoimidazolecarboxamide formyltransferase / IMP cyclohydrolase: purH.

[Citrate cycle (TCA cycle, Krebs cycle) (module M00009, complete in this genome)]
1. Acetyl-CoA + Oxaloacetate <=> Citrate. Citrate + CoA <=> Acetyl-CoA + H2O + Oxaloacetate (R00351, EC 2.3.3.1, 2.3.3.5). Catalysed by citrate synthase: gltA (CFSAN001992_07735); 2-methylcitrate synthase: CFSAN001992_09350.
2. Citrate <=> Isocitrate. Citrate <=> cis-Aconitate + H2O (R01325, EC 4.2.1.3). Catalysed by aconitate hydratase: CFSAN001992_02925; aconitate hydratase 2 / 2-methylisocitrate dehydratase: CFSAN001992_10200. Then: Isocitrate <=> cis-Aconitate + H2O (R01900, EC 4.2.1.3). Catalysed by aconitate hydratase: CFSAN001992_02925; aconitate hydratase 2 / 2-methylisocitrate dehydratase: CFSAN001992_10200. Alternatively: Citrate <=> Isocitrate (R01324, EC 4.2.1.3). Catalysed by aconitate hydratase: CFSAN001992_02925; aconitate hydratase 2 / 2-methylisocitrate dehydratase: CFSAN001992_10200.
3. Isocitrate <=> 2-Oxoglutarate. Isocitrate + NADP+ <=> Oxalosuccinate + NADPH + H+ (R01899, EC 1.1.1.42). Catalysed by isocitrate dehydrogenase: CFSAN001992_05415. Then: Oxalosuccinate <=> 2-Oxoglutarate + CO2 (R00268, EC 1.1.1.42). Catalysed by isocitrate dehydrogenase: CFSAN001992_05415. Alternatively: Isocitrate + NADP+ <=> 2-Oxoglutarate + CO2 + NADPH + H+ (R00267, EC 1.1.1.42). Catalysed by isocitrate dehydrogenase: CFSAN001992_05415.
4. 2-Oxoglutarate + Enzyme N6-(lipoyl)lysine => [Dihydrolipoyllysine-residue succinyltransferase] S-succinyldihydrolipoyllysine. 2-Oxoglutarate + Thiamin diphosphate <=> 3-Carboxy-1-hydroxypropyl-ThPP + CO2 (R00621, EC 1.2.4.2). Catalysed by 2-oxoglutarate dehydrogenase E1 component: sucA (CFSAN001992_07710). Then: 3-Carboxy-1-hydroxypropyl-ThPP + Enzyme N6-(lipoyl)lysine <=> [Dihydrolipoyllysine-residue succinyltransferase] S-succinyldihydrolipoyllysine + Thiamin diphosphate (R03316, EC 1.2.4.2). Catalysed by 2-oxoglutarate dehydrogenase E1 component: sucA. Alternatively: 2-Oxoglutarate + Enzyme N6-(lipoyl)lysine <=> [Dihydrolipoyllysine-residue succinyltransferase] S-succinyldihydrolipoyllysine + CO2 (R01700, EC 1.2.4.2). Catalysed by 2-oxoglutarate dehydrogenase E1 component: sucA.
5. [Dihydrolipoyllysine-residue succinyltransferase] S-succinyldihydrolipoyllysine => Succinyl-CoA + Enzyme N6-(dihydrolipoyl)lysine. Succinyl-CoA + Enzyme N6-(dihydrolipoyl)lysine <=> CoA + [Dihydrolipoyllysine-residue succinyltransferase] S-succinyldihydrolipoyllysine (R02570, EC 2.3.1.61). Catalysed by 2-oxoglutarate dehydrogenase E2 component (dihydrolipoamide succinyltransferase): CFSAN001992_07705.
6. Enzyme N6-(dihydrolipoyl)lysine <=> Enzyme N6-(lipoyl)lysine. Enzyme N6-(dihydrolipoyl)lysine + NAD+ <=> Enzyme N6-(lipoyl)lysine + NADH + H+ (R07618, EC 1.8.1.4). Catalysed by dihydrolipoyl dehydrogenase: CFSAN001992_10220.
7. Succinyl-CoA <=> Succinate. ATP + Succinate + CoA <=> ADP + Orthophosphate + Succinyl-CoA (R00405, EC 6.2.1.5). Catalysed by succinyl-CoA synthetase alpha subunit: CFSAN001992_07695; succinyl-CoA synthetase beta subunit: sucC (CFSAN001992_07700).
